Generated from BioCyc Pathway/Genome Database (SMRUCC/GCModeller): L-isoleucine degradation I
Organism: an organism or community that the file does not name
5 reactions and 10 genes.

reaction | equation | compartment | EC | gene rule | PMID
_2KETO-3METHYLVALERATE-RXN: 2KETO-3METHYLVALERATE-RXN | (S)-3-methyl-2-oxopentanoate + NAD+ + coenzyme A => 2-methylbutanoyl-CoA + NADH + CO2 | CCO-CYTOSOL | 1.2.1.- | XC_2751 | -
MBCOA-DHLIPOAMIDE-RXN | 2-methylbutanoyl-CoA + an [apo BCAA dehydrogenase E2 protein] N6-dihydrolipoyl-L-lysine <=> an [apo BCAA dehydrogenase E2 protein] N6-S-[2-methylbutanoyl]dihydrolipoyl-L-lysine + coenzyme A | CCO-CYTOSOL | 2.3.1.168 | XC_2751 | -
TIGLYLCOA-HYDROXY-RXN: (2S,3S)-3-Hydroxy-2-methylbutanoyl-CoA hydro-liase | (E)-2-methylcrotonoyl-CoA + H2O => 2-methyl-3-hydroxybutyryl-CoA | CCO-CYTOSOL | 4.2.1.17 | (XC_2356) or (XC_2978) or (XC_2332) or (XC_2979) or (XC_3420) | -
_1.1.1.178-RXN: 1.1.1.178-RXN | NAD+ + 2-methyl-3-hydroxybutyryl-CoA => H+ + NADH + 2-methylacetoacetyl-CoA | CCO-CYTOSOL | 1.1.1.178 | XC_2358 | -
METHYLACETOACETYLCOATHIOL-RXN: Propanoyl-CoA:acetyl-CoA C-acyltransferase | 2-methylacetoacetyl-CoA + coenzyme A => propanoyl-CoA + acetyl-CoA | CCO-CYTOSOL | 2.3.1.9 | (XC_2943) or (XC_0204) or (XC_2206) | -